Cardiolipin Biosynthesis CL(14:0/18:4(6Z,9Z,12Z,15Z)/20:2(11Z,14Z)/22:5(4Z,7Z,10Z,13Z,16Z)) (PW203085)

Organism: Homo sapiens
Category: Metabolic

Description
Cardiolipin (CL) is an important component of the inner mitochondrial membrane where it constitutes about 20% of the total lipid composition. It is essential for the optimal function of numerous enzymes that are involved in mitochondrial energy metabolism (Wikipedia). Cardiolipin biosynthesis occurs mainly in the mitochondria, but there also exists an alternative synthesis route for CDP-diacylglycerol that takes place in the endoplasmic reticulum. This second route may supplement this pathway. All membrane-localized enzymes are coloured dark green in the image. First, dihydroxyacetone phosphate (or glycerone phosphate) from glycolysis is used by the cytosolic enzyme glycerol-3-phosphate dehydrogenase [NAD(+)] to synthesize sn-glycerol 3-phosphate. Second, the mitochondrial outer membrane enzyme glycerol-3-phosphate acyltransferase esterifies an acyl-group to the sn-1 position of sn-glycerol 3-phosphate to form 1-acyl-sn-glycerol 3-phosphate (lysophosphatidic acid or LPA). Third, the enzyme 1-acyl-sn-glycerol-3-phosphate acyltransferase converts LPA into phosphatidic acid (PA or 1,2-diacyl-sn-glycerol 3-phosphate) by esterifying an acyl-group to the sn-2 position of the glycerol backbone. PA is then transferred to the inner mitochondrial membrane to continue cardiolipin synthesis. Fourth, magnesium-dependent phosphatidate cytidylyltransferase catalyzes the conversion of PA into CDP-diacylglycerol. Fifth, CDP-diacylglycerol--glycerol-3-phosphate 3-phosphatidyltransferase synthesizes phosphatidylglycerophosphate (PGP). Sixth, phosphatidylglycerophosphatase and protein-tyrosine phosphatase dephosphorylates PGP to form phosphatidylglycerol (PG). Last, cardiolipin synthase catalyzes the synthesis of cardiolipin by transferring a phosphatidyl group from a second CDP-diacylglycerol to PG. It requires a divalent metal cation cofactor.

Reactions among these elements
1. Dihydroxyacetone phosphate + NADH => Glycerol 3-phosphate + NAD; catalysed by Glycerol-3-phosphate dehydrogenase [NAD(+)], cytoplasmic (GPD1)
2. Tetradecanoyl-CoA  + Glycerol 3-phosphate => Coenzyme A + LysoPA(14:0/0:0); catalysed by Glycerol-3-phosphate acyltransferase (GPAM), glycerol-3-phosphate acyltransferase
3. LysoPA(14:0/0:0) + Stearidonoyl-CoA => Coenzyme A + PA(14:0/18:4(6Z,9Z,12Z,15Z)); catalysed by 1-Acyl-sn-glycerol-3-phosphate acyltransferase epsilon

Proteins
Glycerol-3-phosphate dehydrogenase [NAD(+)], cytoplasmic (GPD1, P21695); 1-Acyl-sn-glycerol-3-phosphate acyltransferase epsilon (AGPAT5, Q9NUQ2); Phosphatidate cytidylyltransferase 2 (CDS2, O95674); CDP-diacylglycerol--glycerol-3-phosphate 3-phosphatidyltransferase, mitochondrial (PGS1, Q32NB8); Phosphatidylglycerophosphatase and protein-tyrosine phosphatase 1 (PTPMT1, Q8WUK0); Cardiolipin synthase (CRLS1, Q9UJA2); Glycerol-3-phosphate acyltransferase

Genes in the diagram
GPAM

Metabolites
Coenzyme A; Cytidine monophosphate; Cytidine triphosphate; Dihydroxyacetone phosphate; Glycerol 3-phosphate; Hydrogen Ion; LysoPA(14:0/0:0); NAD; NADH; PA(14:0/18:4(6Z,9Z,12Z,15Z)); PG(16:0/16:0); Phosphate; Pyrophosphate; Stearidonoyl-CoA; Tetradecanoyl-CoA ; Water

References
PMID 16678169, PMID 21173190, PMID 22409430, PMID 16460752